Latilactobacillus_curvatus_ELA214388__testmultiplegenomes.RAST.fbamodel (TheMEMOLab/SalmonMicrobialGenomeAtlas_SMGA): Pantothenate and CoA biosynthesis
Organism: Latilactobacillus curvatus
9 reactions and 6 genes.
The model file names no subsystems; reactions are grouped by the subsystem or pathway that their identifiers have in BiGG, VMH, KEGG or MetaCyc, so a group may be only a fragment of its pathway.

reaction | equation | compartment | EC | gene rule | PMID
CoA:apo-[acyl-carrier-protein] pantetheinephosphotransferase | CoA + apo-ACP <=> Adenosine 3-5-bisphosphate + ACP | cytosol_0 | 2.7.8.-, 2.7.8.7 | Latilactobacillus_curvatus_ELA214388__testmultiplegenomes.RAST.CDS.2061 | -
ATP:pantothenate 4'-phosphotransferase | ATP + PAN => ADP + H+ + 4-phosphopantothenate | cytosol_0 | 2.7.1.33 | Latilactobacillus_curvatus_ELA214388__testmultiplegenomes.RAST.CDS.1577 | -
4 Phosphopantothenate L cysteine ligase | CTP + L-Cysteine + 4-phosphopantothenate => PPi + CMP + 2 H+ + (R)-4'-Phosphopantothenoyl-L-cysteine | cytosol_0 | 6.3.2.5 | Latilactobacillus_curvatus_ELA214388__testmultiplegenomes.RAST.CDS.975 | -
N-[(R)-4'-Phosphopantothenoyl]-L-cysteine carboxy-lyase | H+ + (R)-4'-Phosphopantothenoyl-L-cysteine => CO2 + Phosphopantetheine | cytosol_0 | 4.1.1.36 | Latilactobacillus_curvatus_ELA214388__testmultiplegenomes.RAST.CDS.975 | -
ATP:pantetheine-4'-phosphate adenylyltransferase | ATP + Phosphopantetheine => PPi + Dephospho-CoA | cytosol_0 | 2.7.7.3 | Latilactobacillus_curvatus_ELA214388__testmultiplegenomes.RAST.CDS.825 | -
ATP:dephospho-CoA 3'-phosphotransferase | ATP + Dephospho-CoA => ADP + CoA + H+ | cytosol_0 | 2.7.1.24 | Latilactobacillus_curvatus_ELA214388__testmultiplegenomes.RAST.CDS.198 | -
4 Phosphopantothenate L cysteine ligase | ATP + L-Cysteine + 4-phosphopantothenate => PPi + AMP + 2 H+ + (R)-4'-Phosphopantothenoyl-L-cysteine | cytosol_0 | 6.3.2.5, 6.3.2.51 | Latilactobacillus_curvatus_ELA214388__testmultiplegenomes.RAST.CDS.975 | -
Pantoate NADP plus 2 oxidoreductase | NADP + Pantoate <=> NADPH + H+ + 2-Dehydropantoate | cytosol_0 | 1.1.1.169 | Latilactobacillus_curvatus_ELA214388__testmultiplegenomes.RAST.CDS.1689 | -
ATP:pantothenate 4'-phosphotransferase | ATP + Pantetheine => ADP + H+ + Phosphopantetheine | cytosol_0 | 2.7.1.33, 2.7.1.34 | Latilactobacillus_curvatus_ELA214388__testmultiplegenomes.RAST.CDS.1577 | -

Genes: Latilactobacillus_curvatus_ELA214388__testmultiplegenomes.RAST.CDS.975, Latilactobacillus_curvatus_ELA214388__testmultiplegenomes.RAST.CDS.198, Latilactobacillus_curvatus_ELA214388__testmultiplegenomes.RAST.CDS.825, Latilactobacillus_curvatus_ELA214388__testmultiplegenomes.RAST.CDS.2061, Latilactobacillus_curvatus_ELA214388__testmultiplegenomes.RAST.CDS.1577, Latilactobacillus_curvatus_ELA214388__testmultiplegenomes.RAST.CDS.1689